One subsystem of AGORA 1.03 Scardovia inopinata F0304, a genome-scale metabolic model of Scardovia inopinata F0304: 7 reactions and 4 genes.

1. Lysine biosynthesis AAA pathway 2/AcetylCoA to Lysine
   N2-Acetyl-L-aminoadipyl-delta-phosphate + Nicotinamide adenine dinucleotide phosphate - reduced → N2-Acetyl-L-aminoadipate semialdehyde + Nicotinamide adenine dinucleotide phosphate + hydrogenphosphate  (cytosol)
   Genes: g.2728.peg.637

2. N-acetyl-L,L-diaminopimelate deacetylase, EC 3.5.1.47
   Water + N6-Acetyl-LL-2,6-diaminoheptanedioate ⇌ LL-2,6-Diaminoheptanedioate + acetate  (cytosol)
   Genes: g.2728.peg.1128

3. L,L-diaminopimelate aminotransferase
   LL-2,6-Diaminoheptanedioate + 2-Oxoglutarate ⇌ L-glutamate(1-) + Water + proton + 2,3,4,5-Tetrahydrodipicolinate  (cytosol)

4. Dihydrodipicolinate reductase (NADPH), reversible
   2,3-Dihydrodipicolinate + proton + Nicotinamide adenine dinucleotide phosphate - reduced ⇌ Nicotinamide adenine dinucleotide phosphate + 2,3,4,5-Tetrahydrodipicolinate  (cytosol)

5. diaminopimelate epimerase, EC 5.1.1.7
   LL-2,6-Diaminoheptanedioate ⇌ meso-2,6-Diaminoheptanedioate  (cytosol)
   Genes: g.2728.peg.1331

6. diaminopimelate decarboxylase, EC 4.1.1.20
   meso-2,6-Diaminoheptanedioate + proton → carbon dioxide + L-lysinium(1+)  (cytosol)
   Genes: g.2728.peg.1276

7. L-2-Amino-6-oxopimelate conversion to 2,3,4,5-Tetrahydrodipicolinate (spontaneous)
   L-2-Amino-6-oxopimelate → Water + proton + 2,3,4,5-Tetrahydrodipicolinate  (cytosol)
   Genes: unknown gene

Genes: g.2728.peg.637, g.2728.peg.1128, g.2728.peg.1276, g.2728.peg.1331

Subsystem: Lysine metabolism